KBase model GCF_001693385.1: Fructose and mannose metabolism
Organism: Bradyrhizobium icense
7 reactions and 16 genes.
The model file names no subsystems; reactions are grouped by the subsystem or pathway that their identifiers have in BiGG, VMH, KEGG or MetaCyc, so a group may be only a fragment of its pathway.

reaction | equation | compartment | EC | gene rule | PMID
ATP:D-fructose-1-phosphate 6-phosphotransferase | ATP + D-fructose-1-phosphate <-> ADP + H+ + D-fructose-1,6-bisphosphate | cytosol | 2.7.1.56 | LMTR13_RS01950 | -
D-Fructose 1-phosphate D-glyceraldehyde-3-phosphate-lyase | D-fructose-1-phosphate <-> Glycerone-phosphate + D-Glyceraldehyde | cytosol | 4.1.2.13 | LMTR13_RS06340 and LMTR13_RS03835 | -
GDP-L-fucose:NADP+ 4-oxidoreductase (3,5-epimerizing) | NADP + GDP-L-fucose <-> NADPH + H+ + GDP-4-dehydro-D-rhamnose | cytosol | 1.1.1.271 | LMTR13_RS10915 and LMTR13_RS24045 and LMTR13_RS09920 and LMTR13_RS10815 | -
D-Mannose 6-phosphate 1,6-phosphomutase | D-mannose-6-phosphate <-> D-Mannose1-phosphate | cytosol | 5.4.2.8 | LMTR13_RS02475 and LMTR13_RS27420 | -
GDP:D-mannose-1-phosphate guanylyltransferase | GDP + D-Mannose1-phosphate <-> Phosphate + GDP-mannose | cytosol | 2.7.7.22 | LMTR13_RS28225 and LMTR13_RS34215 | -
GDP-mannose 4,6-hydro-lyase (GDP-4-dehydro-6-deoxy-D-mannose-forming) | GDP-mannose -> H2O + GDP-4-dehydro-D-rhamnose | cytosol | 4.2.1.47 | LMTR13_RS24040 and LMTR13_RS10910 and LMTR13_RS10820 and LMTR13_RS09925 | -
GDP-D-mannose:NAD+ 6-oxidoreductase | H2O + 2 NAD + GDP-mannose <-> 2 NADH + 3 H+ + GDP-D-mannuronate | cytosol | 1.1.1.132 | LMTR13_RS08410 | -

Genes: LMTR13_RS24040, LMTR13_RS10910, LMTR13_RS10820, LMTR13_RS09925, LMTR13_RS01950, LMTR13_RS08410, LMTR13_RS06340, LMTR13_RS03835, LMTR13_RS28225, LMTR13_RS34215, LMTR13_RS10915, LMTR13_RS24045, LMTR13_RS09920, LMTR13_RS10815, LMTR13_RS02475, LMTR13_RS27420